Cell wall biosynthesis in Acinetobacter baumannii AB TG27335
Subsystem of AGORA2 Acinetobacter baumannii AB TG27335, a genome-scale metabolic model of Acinetobacter baumannii AB TG27335, version 2.01. It holds 34 reactions and 19 genes.

reaction | equation | compartment | EC | gene rule | PMID
ETHAAL: Ethanolamine ammonia-lyase | Ethanolamine => Acetaldehyde + Ammonium | cytosol | 4.3.1.7 | B783_RS0111715 or B783_RS0111720 | -
G1PACT: glucosamine-1-phosphate N-acetyltransferase | Acetyl-CoA + D-Glucosamine 1-phosphate => N-Acetyl-D-glucosamine 1-phosphate + CoA + H+ | cytosol | 2.3.1.157 | 1221286.3.2613_5_4.peg | -
GLNSP1: glutamine synthetase (uaaAgld) | ATP + Ammonium + Undecaprenyl-diphospho-N-acetylmuramoyl-(N-acetylglucosamine)-L-alanyl-D-glutamyl-L-lysyl-D-alanyl-D-alanine => ADP + H+ + phosphate + Undecaprenyl-diphospho-N-acetylmuramoyl-(N-acetylglucosamine)-L-alanyl-D-glutaminyl-L-lysyl-D-alanyl-D-alanine | cytosol | 6.3.1.2 | B783_RS0100810 | -
HBCD: 3-hydroxybutyryl-CoA dehydrogenase | 3-hydroxyadipyl-CoA + NAD+ => 2 H+ + NADH + 3-Oxoadipyl-CoA | cytosol | 1.1.1.157 | - | -
HDG3PACT: Hexadecanoyl(palmitoyl)-glycerol-3-phosphate O-acyltransferase | Glycerol 3-phosphate + fa6coa,Iso-C16:0 CoA Isohexadecanoyl-CoA <=> 1-hexadecanoyl-sn-glycerol 3-phosphate + CoA | cytosol | - | B783_RS0107120 | -
PGAMT: phosphoglucosamine mutase | D-Glucosamine 1-phosphate <=> D-Glucosamine 6-phosphate | cytosol | 5.4.2.10 | 1221286.3.1414_3.peg | -
PGPGT: Polyglycerol-phosphate alpha-glucosyltransferase | Prenol-45n teichoic acid + 45 UDPglucose <=> 45 H+ + Prenol-45n teichoic acid-glucose substituted + 45 UDP | cytosol | - | B783_RS0119955 or B783_RS0116945 | -
SGAT: Stearoyl-glycerol-3-phosphate O-acyltransferase | Glycerol 3-phosphate + Stearoyl-CoA (n-C18:0CoA) => 1-octadecanoyl-sn-glycerol 3-phosphate + CoA | cytosol | - | B783_RS0107120 | -
TDG3PACT: Tetradecanoyl-CoA(myristoyl)-glycerol-3-phosphate O-acyltransferase | Glycerol 3-phosphate + Tetradecanoyl-CoA (n-C14:0CoA) <=> 1-tetradecanoyl-sn-glycerol 3-phosphate + CoA | cytosol | - | B783_RS0107120 | -
TDPDRE: DTDP-4-Dehydrorhamnose 3, 5-Epimerase | dTDP-4-dehydro-6-deoxy-alpha-D-glucose(2-) => dTDP-4-dehydro-6-deoxy-L-mannose(2-) | cytosol | 5.1.3.13 | - | -
TECA2S140: Myristoyl-lipoteichoic acid synthesis n=24 linked glucose substituted | Myristoyllipoteichoic acid (n=24), linked, unsubstituted + 24 UDPglucose <=> 24 H+ + Myristoyllipoteichoic acid (n=24), linked, glucose substituted + 24 UDP | cytosol | - | B783_RS0119955 or B783_RS0116945 | -
TECA2S160: Palmitoyl-lipoteichoic acid synthesis n=24 linked glucose substituted | Palmitoyllipoteichoic acid (n=24), linked, unsubstituted + 24 UDPglucose <=> 24 H+ + Palmitoyllipoteichoic acid (n=24), linked, glucose substituted + 24 UDP | cytosol | - | B783_RS0116945 or B783_RS0119955 | -
TECA2S180: Stearoyl-lipoteichoic acsd synthesis n=24 linked glucose substituted | Stearoyllipoteichoic acid (n=24), linked, unsubstituted + 24 UDPglucose <=> 24 H+ + Stearoyllipoteichoic acid (n=24), linked, glucose substituted + 24 UDP | cytosol | - | B783_RS0116945 or B783_RS0119955 | -
TECA2SAI15: Anteisopentadecanoyl-lipoteichoic acid synthesis n=24 linked glucose substituted | Anteisopentadecanoyllipoteichoic acid (n=24), linked, unsubstituted + 24 UDPglucose <=> Anteisopentadecanoyllipoteichoic acid (n=24), linked, glucose substituted + 24 H+ + 24 UDP | cytosol | - | B783_RS0119955 or B783_RS0116945 | -
TECA2SAI17: Anteisoheptadecanoyl-lipoteichoic acid synthesis n=24 linked glucose substituted | Anteisoheptadecanoyllipoteichoic acid (n=24), linked, unsubstituted + 24 UDPglucose <=> Anteisoheptadecanoyllipoteichoic acid (n=24), linked, glucose substituted + 24 H+ + 24 UDP | cytosol | - | B783_RS0116945 or B783_RS0119955 | -
TECA2SI14: Isotetradecanoyl-lipoteichoic acid synthesis n=24 linked glucose substituted | Isotetradecanoyllipoteichoic acid (n=24), linked, unsubstituted + 24 UDPglucose <=> 24 H+ + Isotetradecanoyllipoteichoic acid (n=24), linked, glucose substituted + 24 UDP | cytosol | - | B783_RS0119955 or B783_RS0116945 | -
TECA2SI15: Isopentadecanoyl-lipoteichoic acid synthesis n=24 linked glucose substituted | Isopentadecanoyllipoteichoic acid (n=24), linked, unsubstituted + 24 UDPglucose <=> 24 H+ + Isopentadecanoyllipoteichoic acid (n=24), linked, glucose substituted + 24 UDP | cytosol | - | B783_RS0116945 or B783_RS0119955 | -
TECA2SI16: Isohexadecanoyl-lipoteichoic acid synthesis n=24 linked glucose substituted | Isohexadecanoyllipoteichoic acid (n=24), linked, unsubstituted + 24 UDPglucose <=> 24 H+ + Isohexadecanoyllipoteichoic acid (n=24), linked, glucose substituted + 24 UDP | cytosol | - | B783_RS0116945 or B783_RS0119955 | -
TECA2SI17: Isoheptadecanoyl-lipoteichoic acid synthesis n=24 linked glucose substituted | Isoheptadecanoyllipoteichoic acid (n=24), linked, unsubstituted + 24 UDPglucose <=> 24 H+ + Isoheptadecanoyllipoteichoic acid (n=24), linked, glucose substituted + 24 UDP | cytosol | - | B783_RS0116945 or B783_RS0119955 | -
UAPGR: UDP-N-acetylenolpyruvoylglucosamine reductase | H+ + NADPH + UDP-N-acetyl-3-O-(1-carboxyvinyl)-D-glucosamine => NADP+ + UDP-N-acetylmuramate | cytosol | 1.1.1.158 | B783_RS0117350 | -
UAMAS: UDP-N-acetylmuramoyl-L-alanine synthetase | L-alanine + ATP + UDP-N-acetylmuramate => ADP + H+ + phosphate + UDP-N-acetylmuramoyl-L-alanine | cytosol | 6.3.2.8 | B783_RS0114350 | -
UAMAGS: UDP-N-acetylmuramoyl-L-alanyl-D-glutamate synthetase | ATP + D-Glutamate + UDP-N-acetylmuramoyl-L-alanine => ADP + H+ + phosphate + UDP-N-acetylmuramoyl-L-alanyl-D-glutamate | cytosol | 6.3.2.9 | B783_RS0118565 | -
UAAGDS: UDP-N-acetylmuramoyl-L-alanyl-D-glutamyl-meso-2,6-diaminopimelate synthetase | meso-2,6-Diaminoheptanedioate + ATP + UDP-N-acetylmuramoyl-L-alanyl-D-glutamate => ADP + H+ + phosphate + UDP-N-acetylmuramoyl-L-alanyl-D-gamma-glutamyl-meso-2,6-diaminopimelate | cytosol | 6.3.2.13 | B783_RS0108170 | -
UGMDDS: UDP-N-acetylmuramoyl-L-alanyl-D-glutamyl-meso-2,6-diaminopimeloyl-D-alanyl-D-alanine synthetase | D-Alanyl-D-alanine + ATP + UDP-N-acetylmuramoyl-L-alanyl-D-gamma-glutamyl-meso-2,6-diaminopimelate => ADP + H+ + phosphate + UDP-N-acetylmuramoyl-L-alanyl-D-glutamyl-meso-2,6-diaminopimeloyl-D-alanyl-D-alanine | cytosol | 6.3.2.15 | - | -
PAPPT3: phospho-N-acetylmuramoyl-pentapeptide-transferase (meso-2,6-diaminopimelate) | Undecaprenyl phosphate + UDP-N-acetylmuramoyl-L-alanyl-D-glutamyl-meso-2,6-diaminopimeloyl-D-alanyl-D-alanine => Undecaprenyl-diphospho-N-acetylmuramoyl-L-alanyl-D-glutamyl-meso-2,6-diaminopimeloyl-D-alanyl-D-alanine + UMP | cytosol | 2.7.8.13 | B783_RS0108180 | -
UAGPT3: UDP-N-acetylglucosamine-N-acetylmuramyl-(pentapeptide)pyrophosphoryl-undecaprenol N-acetylglucosamine transferase | UDP-N-acetyl-alpha-D-glucosamine(2-) + Undecaprenyl-diphospho-N-acetylmuramoyl-L-alanyl-D-glutamyl-meso-2,6-diaminopimeloyl-D-alanyl-D-alanine => H+ + Undecaprenyl-diphospho-N-acetylmuramoyl-(N-acetylglucosamine)-L-ala-D-glu-meso-2,6-diaminopimeloyl-D-ala-D-ala + UDP | cytosol | 2.4.1.227 | B783_RS0114355 | -
GLNSP3: glutamine synthetase (uaagmda) | ATP + Ammonium + Undecaprenyl-diphospho-N-acetylmuramoyl-(N-acetylglucosamine)-L-ala-D-glu-meso-2,6-diaminopimeloyl-D-ala-D-ala => ADP + H+ + phosphate + Undecaprenyl-diphospho-N-acetylmuramoyl-(N-acetylglucosamine)-L-alanyl-D-glutaminyl-meso-2,6-diaminopimeloyl-D-alanyl-D-alanine | cytosol | 6.3.1.2 | B783_RS0100810 | -
PEPGLY: Peptidoglycan subunit synthesis | Peptidoglycan polymer (n-1 subunits) + H+ + Undecaprenyl-diphospho-N-acetylmuramoyl-(N-acetylglucosamine)-L-ala-D-glu-meso-2,6-diaminopimeloyl-D-ala-D-ala => Peptidoglycan polymer (n subunits) + CO2 + Undecaprenyl diphosphate | cytosol | - | B783_RS0101170 or B783_RS0108195 | -
UDCPDP: undecaprenyl-diphosphatase | H2O + Undecaprenyl diphosphate => H+ + phosphate + Undecaprenyl phosphate | cytosol | 3.6.1.27 | B783_RS0115760 | -
PAPPT2: phospho-N-acetylmuramoyl-pentapeptide-transferase (gamma-glutamate) | UDP-N-acetylmuramoyl-L-alanyl-gamma-D-glutamyl-L-lysyl-D-alanyl-D-alanine + Undecaprenyl phosphate => Undecaprenyl-diphospho-N-acetylmuramoyl-L-alanyl-gamma-D-glutamyl-L-lysyl-D-alanyl-D-alanine + UMP | cytosol | 2.7.8.13 | B783_RS0108180 | -
UAGPT2: UDP-N-acetylglucosamine-N-acetylmuramyl-(pentapeptide)pyrophosphoryl-undecaprenol N-acetylglucosamine transferase | Undecaprenyl-diphospho-N-acetylmuramoyl-L-alanyl-gamma-D-glutamyl-L-lysyl-D-alanyl-D-alanine + UDP-N-acetyl-alpha-D-glucosamine(2-) => H+ + Undecaprenyl-diphospho-N-acetylmuramoyl-(N-acetylglucosamine)-L-alanyl-gamma-D-glutamyl-L-lysyl-D-alanyl-D-alanine + UDP | cytosol | 2.4.1.227 | B783_RS0114355 | -
GLNSP2: glutamine synthetase (uaaGgla) | ATP + Ammonium + Undecaprenyl-diphospho-N-acetylmuramoyl-(N-acetylglucosamine)-L-alanyl-gamma-D-glutamyl-L-lysyl-D-alanyl-D-alanine => ADP + H+ + phosphate + Undecaprenyl-diphospho-N-acetylmuramoyl-(N-acetylglucosamine)-L-alanyl-D-isoglutaminyl-L-lysyl-D-alanyl-D-alanine | cytosol | 6.3.1.2 | B783_RS0100810 | -
UDCPDPS: Undecaprenyl diphosphate synthase | Farnesyl diphosphate + 8 Isopentenyl diphosphate => 8 Diphosphate + Undecaprenyl diphosphate | cytosol | 2.5.1.31 | B783_RS0119565 | -
URFGTT | 2-Octaprenyl-6-methoxy-1,4-benzoquinone + S-Adenosyl-L-methionine => 2-Octaprenyl-3-methyl-6-methoxy-1,4-benzoquinone + S-Adenosyl-L-homocysteine + H+ | cytosol | 2.1.1.- | 1221286.3.611_13.peg | -